GCA_000018045.1 (dienerlab/2026_strain_course): tetrapyrrole biosynthesis I (from glutamate)
Organism: an organism or community that the file does not name
6 reactions and 7 genes.

1. 5-aminolevulinate hydro-lyase (adding 5-aminolevulinate and cyclizing; porphobilinogen-forming), EC 4.2.1.24
   2 5-Aminolevulinate -> 2 H2O + H+ + Porphobilinogen  (cytosol)
   Genes: CP000822_1_2331 or CP000822_1_796

2. porphobilinogen:(4-[2-carboxyethyl]-3-[carboxymethyl]pyrrol-2-yl)methyltransferase (hydrolysing), EC 2.5.1.61
   H2O + 4 Porphobilinogen -> 4 NH3 + Hydroxymethylbilane  (cytosol)
   Genes: CP000822_1_120

3. Hydroxymethylbilane hydro-lyase(cyclizing), EC 4.2.1.75
   Hydroxymethylbilane <-> H2O + UroporphyrinogenIII  (cytosol)
   Genes: CP000822_1_119

4. (S)-4-Amino-5-oxopentanoate 4,5-aminomutase, EC 5.4.3.8
   5-Aminolevulinate <-> L-Glutamate1-semialdehyde  (cytosol)
   Genes: CP000822_1_2671

5. L-glutamate-semialdehyde: NADP+ oxidoreductase(L-glutamyl-tRNA(Glu)-forming), EC 1.2.1.70
   H+ + NADPH + L-Glutamyl-tRNA-Glu -> NADP + L-Glutamate1-semialdehyde + tRNA-Glu  (cytosol)
   Genes: CP000822_1_1067

6. L-Glutamate:tRNA(Glu) ligase (AMP-forming), EC 6.1.1.17
   ATP + L-Glutamate + tRNA-Glu -> PPi + H+ + AMP + L-Glutamyl-tRNA-Glu  (cytosol)
   Genes: CP000822_1_328

Genes: CP000822_1_2331, CP000822_1_796, CP000822_1_120, CP000822_1_2671, CP000822_1_119, CP000822_1_1067, CP000822_1_328